S62_minglc_871_04-11-2021 (andreas-wagner-uzh/community-assembly-2022): C5-Branched dibasic acid metabolism
Organism: an organism or community that the file does not name
4 reactions.
The model file names no subsystems; reactions are grouped by the subsystem or pathway that their identifiers have in BiGG, VMH, KEGG or MetaCyc, so a group may be only a fragment of its pathway.

1. Succinyl-CoA:citramalate CoA-transferase (R02407)
   Succinyl-CoA + Itaconate ⇌ Succinate + Itaconyl-CoA  (cytosol)

2. Succinyl-CoA:citramalate CoA-transferase (R03154)
   Succinyl-CoA + S-Citramalate ⇌ Succinate + L-Citramalyl-CoA  (cytosol)

3. Acetyl-CoA:citramalate CoA-transferase (R03153)
   Acetyl-CoA + S-Citramalate ⇌ Acetate + L-Citramalyl-CoA  (cytosol)

4. 2-Hydroxyglutarate glyoxylate-lyase (CoA-propanoylating) (R00932)
   H2O + glx + Propionyl-CoA → CoA + 2-Hydroxyglutarate  (cytosol)